One subsystem of Path2Models BMID000000140941, a genome-scale metabolic model of Clostridium tetani (strain Massachusetts / E88): 6 reactions and 1 gene.
The model assigns no subsystems; reactions are grouped by the KEGG pathway of their KEGG reaction, so a group may be only a fragment of its pathway. Arrows are two-way because the pipeline did not curate directions.

reaction | equation | compartment | EC | gene rule | PMID
4,5:9,10-diseco-3-hydroxy-5,9,17-trioxoandrosta-1(10),2-diene-4-oate hydrolase ( (2Z,4Z)-2-hydroxyhexa-2,4-dienoate-forming) | H2O + 3-Hydroxy-5,9,17-trioxo-4,5:9,10-disecoandrosta-1(10),2-dien-4-oate <-> H(+) + 2-Hydroxy-cis-hex-2,4-dienoate + 9,17-dioxo-1,2,3,4,10,19-hexanorandrostan-5-oate | intracellular | 3.7.1.17 | - | -
3,4-Dihydroxy-9,10-secoandrosta-1,3,5(10)-triene-9,17-dione:oxygen 4,5-oxidoreductase (decyclizing) | H(+) + 3-Hydroxy-5,9,17-trioxo-4,5:9,10-disecoandrosta-1(10),2-dien-4-oate <-> 3,4-dihydroxy-9,10-secoandrosta-1,3,5(10)-triene-9,17-dione + dioxygen | intracellular | 1.13.11.25 | - | -
3-hydroxy-9,10-secoandrosta-1,3,5(10)-triene-9,17-dione,FMNH2:oxygen oxidoreductase | H(+) + H2O + 3,4-dihydroxy-9,10-secoandrosta-1,3,5(10)-triene-9,17-dione + flavin mononucleotide <-> FMNH2 + dioxygen + 3-hydroxy-9,10-secoandrosta-1,3,5(10)-triene-9,17-dione | intracellular | 1.14.14.12 | - | -
R09885 | 3-hydroxy-9,10-secoandrosta-1,3,5(10)-triene-9,17-dione <-> 9alpha-hydroxyandrosta-1,4-diene-3,17-dione | intracellular | - | - | -
androsta-1,4-diene-3,17-dione,NADH:oxygen oxidoreductase (9alpha-hydroxylating) | H2O + 9alpha-hydroxyandrosta-1,4-diene-3,17-dione + NAD(+) <-> H(+) + NADH(2-) + androsta-1,4-diene-3,17-dione + dioxygen | intracellular | 1.14.13.142 | - | -
androstenedione:acceptor Delta1-oxidoreductase | androstenedione + an oxidized electron acceptor <-> AH2 + androsta-1,4-diene-3,17-dione | intracellular | 1.3.99.4 | MetaCyc_GJAM_736_MONOMER | -

Subsystem: Steroid degradation